E. coli iJR904 (bioasp/meneco-pp): Pyruvate metabolism
Organism: an organism or community that the file does not name
4 reactions.
The model file names no subsystems; reactions are grouped by the subsystem or pathway that their identifiers have in BiGG, VMH, KEGG or MetaCyc, so a group may be only a fragment of its pathway.

1. Acetate kinase (ACKr), EC 2.7.2.1, 2.7.2.15
   Acetate + ATP C10H12N5O13P3 ⇌ ADP C10H12N5O10P2 + Acetyl phosphate  (cytosol)

2. Alcohol dehydrogenase (ethanol) (ALCD2x), EC 1.1.1.1, 1.1.1.71
   Ethanol + Nicotinamide adenine dinucleotide ⇌ H+ + Acetaldehyde + Nicotinamide adenine dinucleotide - reduced  (cytosol)

3. Oxaloacetate decarboxylase (OAADC), EC 1.1.1.38, 1.1.1.40, 4.1.1.3
   H+ + Oxaloacetate → Pyruvate + CO2  (cytosol)

4. Pyruvate synthase (POR5)
   Coenzyme A + 2 Flavodoxin semi oxidized + Pyruvate ⇌ CO2 + H+ + 2 Flavodoxin reduced + Acetyl-CoA  (cytosol)